Miscellaneous in Helicobacter pylori GAM249T
Subsystem of AGORA2 Helicobacter pylori GAM249T, a genome-scale metabolic model of Helicobacter pylori GAM249T, version 2.01. It holds 11 reactions and 23 genes.
Reactions are grouped by the subsystem they have in other AGORA2 strains.

1. Amide hydrolase
   Amide + H2O <=> R total + Ammonium  (cytoplasm)
   Genes: HMPREF1410_RS05290

2. cyclic 2,3-diphosphoglycerate synthase
   2,3-bisphosphonato-D-glycerate(5-) + ATP + H+ <=> ADP + Cyclic 2,3-bisphospho-D-glycerate + phosphate  (cytoplasm)
   Genes: HMPREF1410_RS09420

3. D-Glyceraldehyde 3-phosphate phosphatase
   L-arginine + Glyceraldehyde 3-phosphate <=> H+ + L-N2-(2-Carboxyethyl)arginine + phosphate  (cytoplasm)
   Genes: WP_001948214.1 or HMPREF1410_RS04450

4. Carboxylic Acid Dissociation, EC 4.2.1.1
   CO2 + H2O <=> H+ + Bicarbonate  (cytoplasm)
   Genes: HMPREF1410_RS06035 or HMPREF1410_RS08310 or WP_001948466.1

5. S-Adenosyl-L-Methionine:tRNA Guanine N7-Methyltransferase;, EC 2.1.1.33
   tRNA-Containing-N7-Methylguanine + S-Adenosyl-L-homocysteine + H+ <=> tRNA-Guanine + S-Adenosyl-L-methionine  (cytoplasm)
   Genes: WP_001948162.1 or WP_001948853.1 or WP_001948725.1 or WP_001948432.1 or WP_001948179.1 or WP_001947941.1 or WP_001948114.1 or WP_001948396.1 or WP_001948153.1

6. Aminoacyl-tRNA Aminoacylhydrolase, EC 3.1.1.29
   N-Substituted-Aminoacyl-tRNA + H2O => N-Substituted-Amino-Acid + tRNA  (cytoplasm)
   Genes: HMPREF1410_RS06575

7. alcohol:NAD+ oxidoreductase
   2-Hydroxymethylnaphthalene + NAD+ <=> 2-Naphthaldehyde + H+ + NADH  (cytoplasm)
   Genes: WP_025454513.1 or HMPREF1410_RS02915

8. alcohol:NAD+ oxidoreductase
   1-Hydroxymethylnaphthalene + NAD+ <=> 1-Naphthaldehyde + H+ + NADH  (cytoplasm)
   Genes: WP_025454513.1 or HMPREF1410_RS02915

9. primary_alcohol:NAD+ oxidoreductase
   Primary alcohol + NAD+ <=> Aldehyde + H+ + NADH  (cytoplasm)
   Genes: HMPREF1410_RS02915 or WP_025454513.1

10. Peroxidase (Multiple Substrates), EC 1.11.1.21, 1.11.1.6, 1.11.1.7
   Hydrogen peroxide + methanol => formaldehyde + 2 H2O  (cytoplasm)
   Genes: WP_025454616.1 or HMPREF1410_RS03720 or HMPREF1410_RS07495 or WP_000961634.1

11. Secondary_alcohol:NAD+ oxidoreductase
   Secondary alcohol + NAD+ <=> H+ + Ketone + NADH  (cytoplasm)
   Genes: WP_025454513.1 or HMPREF1410_RS02915